Path2Models BMID000000141050: Taurine and hypotaurine metabolism
Organism: Clostridium kluyveri (strain NBRC 12016)
5 reactions and 14 genes.
The model assigns no subsystems; reactions are grouped by the KEGG pathway of their KEGG reaction, so a group may be only a fragment of its pathway. Arrows are two-way because the pipeline did not curate directions.

1. L-Alanine:NAD+ oxidoreductase (deaminating) (MNXR621_i), EC 1.4.1.1
   H2O + L-alanine zwitterion + NAD(+) <=> H(+) + NADH(2-) + NH4(+) + pyruvate  (intracellular)
   Genes: CKR_0586
   KEGG R00396

2. L-glutamate:NAD+ oxidoreductase (deaminating) (MNXR32818_i), EC 1.4.1.2, 1.4.1.3, 1.4.1.4
   H2O + NAD(+) + L-glutamate <=> H(+) + NADH(2-) + NH4(+) + 2-oxoglutarate  (intracellular)
   Genes: CKR_2695 or CKR_0405 or CKR_0802 or CKR_1346 or CKR_1460 or CKR_1504 or CKR_1505
   KEGG R00243

3. taurine:2-oxoglutarate aminotransferase (MNXR33690_i), EC 2.6.1.55
   2-oxoglutarate + taurine <=> sulfoacetaldehyde + L-glutamate  (intracellular)
   Genes: CKR_2120
   KEGG R01684

4. acetyl-CoA:phosphate acetyltransferase (MNXR4502_i), EC 2.3.1.8
   CoA + acetyl phosphate(2-) <=> acetyl-CoA(4-) + phosphate  (intracellular)
   Genes: CKR_0759 or CKR_1286 or MetaCyc_GJNQ_1331_MONOMER
   KEGG R00230

5. ATP:acetate phosphotransferase (MNXR390_i), EC 2.7.2.1, 2.7.2.15
   acetyl phosphate(2-) + ADP <=> acetate + ATP  (intracellular)
   Genes: CKR_1287 or MetaCyc_GJNQ_1332_MONOMER
   KEGG R00315